AGORA2 Escherichia coli 2770900: Primary amine metabolism
Organism: Escherichia coli 2770900
3 reactions and 3 genes.

1. N-Methyl-2-oxoglutaramate methylamidohydrolase
   Water + N-Methyl-2-oxoglutaramate <-> 2-Oxoglutarate + methylammonium  (cytosol)
   Genes: WP_001533873.1

2. NADH:trimethylamine-N-oxide oxidoreductase, irreversible
   Flavin adenine dinucleotide oxidized + Water + trimethylamine -> Flavin adenine dinucleotide reduced + proton + Trimethylamine N-oxide  (cytosol)
   Genes: EC2770900_RS05310 or EC2770900_RS10405

3. NADH:trimethylamine-N-oxide oxidorductase, irreversible
   2 proton + Nicotinamide adenine dinucleotide - reduced + Trimethylamine N-oxide -> Water + Nicotinamide adenine dinucleotide + trimethylamine  (cytosol)
   Genes: EC2770900_RS05310 or EC2770900_RS10405

Genes: EC2770900_RS05310, EC2770900_RS10405, WP_001533873.1